KBase model GCF_000818035.1: Nicotinate and nicotinamide metabolism
Organism: Neisseria elongata subsp. glycolytica ATCC 29315
9 reactions and 10 genes.
The model file names no subsystems; reactions are grouped by the subsystem or pathway that their identifiers have in BiGG, VMH, KEGG or MetaCyc, so a group may be only a fragment of its pathway.

1. Nicotinamide amidohydrolase, EC 3.5.1.19, 3.5.1.4
   H2O + Nicotinamide → NH3 + Niacin  (cytosol)
   Genes: NELON_RS00860
   KEGG R01268

2. Nicotinate D-ribonucleotide:diphosphate phosphoribosyltransferase, EC 2.4.2.11
   PPi + Nicotinate ribonucleotide ⇌ PRPP + Niacin  (cytosol)
   Genes: NELON_RS08285
   KEGG R01724

3. Nicotinate-nucleotide:pyrophosphate phosphoribosyltransferase (carboxylating), EC 2.4.2.19
   H+ + PRPP + Quinolinate → CO2 + PPi + Nicotinate ribonucleotide  (cytosol)
   Genes: NELON_RS06390
   KEGG R03348

4. ATP:nicotinamide-nucleotide adenylyltransferase, EC 2.7.7.1, 2.7.7.18
   ATP + Nicotinate ribonucleotide ⇌ PPi + Deamido-NAD  (cytosol)
   Genes: NELON_RS00350
   KEGG R03005

5. deamido-NAD+:ammonia ligase (AMP-forming), EC 6.3.1.5, 6.3.5.1
   ATP + NH3 + Deamido-NAD → NAD + PPi + AMP + 2 H+  (cytosol)
   Genes: NELON_RS07245
   KEGG R00189

6. NADPH:NAD+ oxidoreductase (B-specific), EC 1.6.1.1, 1.6.1.2, 1.6.1.3
   NAD + NADPH ⇌ NADH + NADP  (cytosol)
   Genes: NELON_RS05845 or NELON_RS05840
   KEGG R00112

7. ATP:NAD+ 2'-phosphotransferase, EC 2.7.1.23
   ATP + NAD ⇌ NADP + ADP + H+  (cytosol)
   Genes: NELON_RS04480
   KEGG R00104

8. L-aspartate:oxygen oxidoreductase, EC 1.4.3.16
   O2 + L-Aspartate → H2O2 + H+ + Iminoaspartate  (cytosol)
   Genes: NELON_RS06375
   KEGG R00481

9. glycerone phosphate:iminosuccinate alkyltransferase (cyclizing), EC 2.5.1.72
   Glycerone-phosphate + Iminoaspartate → 2 H2O + Phosphate + Quinolinate  (cytosol)
   Genes: NELON_RS06380
   KEGG R04292